1-Acyl-sn-glycero-3-phosphoethanolamine (N-C12:0) metabolism (SMP0709499)

Organism: Haemophilus influenzae F3047
Category: Metabolite Pathway / Metabolic
Propagated by homology from SMP0652505

Summary:
The metabolism of 1-Acyl-sn-glycero-3-phosphoethanolamine compounds represents a tightly coordinated sequence of biosynthetic and degradative processes that connect lipid metabolism with central carbon pathways such as glycolysis. The pathway typically begins with the formation of glycerol 3-phosphate, generated through the NADPH-dependent reduction of dihydroxyacetone phosphate (DHAP) by glycerol-3-phosphate dehydrogenase, linking the lipid pathway to glycolytic intermediates. This glycerol 3-phosphate then serves as a foundational scaffold for phospholipid biosynthesis. In the first acylation step, glycerol-3-phosphate acyltransferase transfers an acyl group from a corresponding acyl-CoA (such as lauroyl-, myristoyl-, or palmitoyl-CoA) to the sn-1 position, producing a lysophosphatidic acid (LysoPA) species. A second acyl chain, typically unsaturated, is added at the sn-2 position by 1-acylglycerol-3-phosphate O-acyltransferase, forming a fully acylated phosphatidic acid (PA). This PA is then activated by CDP-diglyceride synthetase using cytidine triphosphate (CTP) to yield CDP-diacylglycerol (CDP-DG), a key intermediate in the biosynthesis of phospholipids. Through the action of phosphatidylserine synthase, L-serine is incorporated to form phosphatidylserine (PS), which is subsequently decarboxylated by phosphatidylserine decarboxylase to produce phosphatidylethanolamine (PE). This PE can then undergo N-acylation of its ethanolamine headgroup, catalyzed by phospholipase A1, which transfers an additional acyl group (often saturated) from an acyl-CoA to form 1-Acyl-sn-glycero-3-phosphoethanolamine (N-acyl-PE). At this point, the N-acyl-PE molecule may function as a membrane-associated signaling or structural lipid. However, it can also be routed back into central metabolism. Glycerophosphoryl diester phosphodiesterase hydrolyzes the compound to yield 1-acyl-sn-glycerol 3-phosphate, ethanolamine, and a proton. The liberated ethanolamine is further catabolized by ethanolamine ammonia-lyase, which converts it into acetaldehyde and ammonia. Acetaldehyde is then oxidized by acetaldehyde dehydrogenase in the presence of NAD⁺ and Coenzyme A to form acetyl-CoA, a core metabolic intermediate that feeds directly into the TCA cycle or glycolysis via the acetyl-CoA.